Pathway: Nitrogen cycle - Paraburkholderia fungorum
KEGG pathway bfn01310
Organism: Paraburkholderia fungorum (Prokaryotes > Bacteria > Betaproteobacteria > Paraburkholderia)
Projected from a reference pathway through KEGG orthologs, so not all of it need apply to this organism.
Class: Pathway map

Dissimilatory nitrate reduction, nitrate => ammonia (module M00530, complete in this genome)
Step 1: Nitrate => Nitrite. Nitrite + Acceptor + H2O <=> Nitrate + Reduced acceptor (R00798, EC 1.7.99.-). Catalysed by nitrate reductase / nitrite oxidoreductase, alpha subunit: OI25_4164, OI25_7443; nitrate reductase / nitrite oxidoreductase, beta subunit: narH (OI25_4163), narH (OI25_7442); nitrate reductase gamma subunit: narI (OI25_4161), narI (OI25_7440); nitrate reductase (cytochrome): napA (OI25_6441); nitrate reductase (cytochrome), electron transfer subunit: napB (OI25_6442). Alternatively: Nitrate + Hydroquinone <=> Nitrite + Quinone + H2O (R09497, EC 1.7.5.1). Catalysed by nitrate reductase / nitrite oxidoreductase, alpha subunit: OI25_4164, OI25_7443; nitrate reductase / nitrite oxidoreductase, beta subunit: narH; nitrate reductase gamma subunit: narI. Alternatively: 2 Ferrocytochrome + Nitrate <=> 2 Ferricytochrome + Nitrite + H2O (R03071, EC 1.9.6.1). Catalysed by nitrate reductase (cytochrome): napA.
Step 2: Nitrite => Ammonia. Ammonia + 3 NAD+ + 2 H2O <=> Nitrite + 3 NADH + 3 H+ (R00787, EC 1.7.1.15). Catalysed by nitrite reductase (NADH) large subunit: nirB (OI25_3585); nitrite reductase (NADH) small subunit: nirD (OI25_3586).

Modules complete in this genome
Dissimilatory nitrate reduction, nitrate => ammonia (M00530)
